Starch and sucrose metabolism in Escherichia coli O157 H7 str FRIK966
Subsystem of AGORA2 Escherichia coli O157 H7 str FRIK966, a genome-scale metabolic model of Escherichia coli O157 H7 str FRIK966, version 2.01. It holds 20 reactions and 14 genes.

1. Amylomaltase (maltotriose) (AMALT1), EC 2.4.1.25
   Maltose + maltotriose => D-glucose + Maltotetraose  (cytosol)
   Genes: MBRIEC_RS0101105

2. Maltose phosphorylase (MLTP4), EC 2.4.1.8
   Maltose + hydrogenphosphate <=> beta D-Glucose 1-phosphate + D-glucose  (cytosol)
   Genes: MBRIEC_RS0116685 and MBRIEC_RS0116685

3. alpha,alpha-Trehalose:orthophosphate beta-D-glucosyltransferase (TREGLUDR2), EC 2.4.1.64
   hydrogenphosphate + Trehalose <=> beta D-Glucose 1-phosphate + D-glucose  (cytosol)
   Genes: MBRIEC_RS0116685 and MBRIEC_RS0116685

4. Amylomaltase (maltotetraose) (AMALT2), EC 2.4.1.25
   Maltose + Maltotetraose => D-glucose + maltopentaose  (cytosol)
   Genes: MBRIEC_RS0101105

5. Amylomaltase (maltopentaose) (AMALT3), EC 2.4.1.25
   Maltose + maltopentaose => D-glucose + Maltohexaose  (cytosol)
   Genes: MBRIEC_RS0101105

6. Amylomaltase (maltohexaose) (AMALT4), EC 2.4.1.25
   Maltose + Maltohexaose => D-glucose + maltoheptaose  (cytosol)
   Genes: MBRIEC_RS0101105

7. Maltodextrin phosphorylase (maltoheptaose) (MLTP3), EC 2.4.1.1
   maltoheptaose + hydrogenphosphate <=> D-Glucose 1-phosphate + Maltohexaose  (cytosol)
   Genes: MBRIEC_RS0101100

8. Maltodextrin phosphorylase (maltopentaose) (MLTP1), EC 2.4.1.1
   maltopentaose + hydrogenphosphate <=> D-Glucose 1-phosphate + Maltotetraose  (cytosol)
   Genes: MBRIEC_RS0101100

9. Maltodextrin phosphorylase (maltohexaose) (MLTP2), EC 2.4.1.1
   Maltohexaose + hydrogenphosphate <=> D-Glucose 1-phosphate + maltopentaose  (cytosol)
   Genes: MBRIEC_RS0101100

10. 1,4-beta-D-Glucan glucohydrolase, reversible (BGLAr), EC 3.2.1.21
   cellobiose + Water <=> 2 beta D-glucose  (cytosol)
   Genes: MBRIEC_RS0124965

11. glycogen synthase (ADPGlc) (GLCS1), EC 2.4.1.21
   ADP alpha-D-glucoside(2-) => ADP + Glycogen + proton  (cytosol)
   Genes: MBRIEC_RS0101025

12. glycogen phosphorylase (GLCP)
   Glycogen + hydrogenphosphate => D-Glucose 1-phosphate  (cytosol)
   Genes: MBRIEC_RS0101100 or MBRIEC_RS0101030

13. Alpha-Glucosidase (MALT), EC 3.2.1.20
   Water + Maltose => 2 D-glucose  (cytosol)
   Genes: MBRIEC_RS0111365

14. maltose-6-phosphate hydrolase (MALT6PH), EC 3.2.1.122
   Water + Maltose 6-phosphate => D-Glucose 6-phosphate + D-glucose  (cytosol)
   Genes: MBRIEC_RS0124205

15. alpha,alpha-trehalose-phosphate synthase (UDP-forming) (TRE6PS), EC 2.4.1.15
   D-Glucose 6-phosphate + UDPglucose => proton + alpha,alpha-Trehalose 6-phosphate + UDP  (cytosol)
   Genes: MBRIEC_RS0120755

16. trehalose-6-phosphate hydrolase (TRE6PH), EC 3.2.1.93
   Water + alpha,alpha-Trehalose 6-phosphate => D-Glucose 6-phosphate + D-glucose  (cytosol)
   Genes: MBRIEC_RS0106180

17. trehalose-phosphatase (TRE6PP), EC 3.1.3.12
   Water + alpha,alpha-Trehalose 6-phosphate => hydrogenphosphate + Trehalose  (cytosol)
   Genes: MBRIEC_RS0120760

18. Alpha, Alpha-Trehalase (TREH), EC 3.2.1.28
   Water + Trehalose => 2 D-glucose  (cytosol)
   Genes: MBRIEC_RS0100375

19. maltose O-acetyltransferase (MALTATr), EC 2.3.1.79
   Acetyl-CoA + Maltose <=> Acetyl-maltose + Coenzyme A  (cytosol)
   Genes: MBRIEC_RS0111060

20. UDPglucose Pyrophosphohydrolase (UDPGP), EC 3.6.1.45, 3.6.1.8, 3.6.1.9
   Water + UDPglucose => D-Glucose 1-phosphate + 2 proton + UMP  (cytosol)
   Genes: MBRIEC_RS0110955

Genes: MBRIEC_RS0101105, MBRIEC_RS0124965, MBRIEC_RS0101100, MBRIEC_RS0101030, MBRIEC_RS0101025, MBRIEC_RS0111365, MBRIEC_RS0124205, MBRIEC_RS0111060, MBRIEC_RS0116685, MBRIEC_RS0106180, MBRIEC_RS0120760, MBRIEC_RS0120755, MBRIEC_RS0100375, MBRIEC_RS0110955